AGORA2 Helicobacter pylori GAM114Ai, a genome-scale metabolic model of Helicobacter pylori GAM114Ai: subsystems with one or two reactions
Reactions are grouped by the subsystem they have in other AGORA2 strains.

Chlorocyclohexane and chlorobenzene degradation
1. 2-chloro-2,5-dihydro-5-oxofuran-2-acetate lyase (decyclizing) (2CLDHOFAL)
   2-Chloro-cis,cis-muconate + H+ <=> Hydrochloric Acid + trans-4-Carboxymethylenebut-2-en-4-olide  (cytoplasm)
   Genes: WP_001931410.1
2. (2R)-2-chloro-2,5-dihydro-5-oxofuran-2-acetate lyase (ring-opening) (2RCDHOFAL)
   2-Chloro-2,5-dihydro-5-oxofuran-2-acetate <=> 3-Chloro-cis,cis-muconate + H+  (cytoplasm)
   Genes: WP_001931410.1

Ascorbate and aldarate metabolism
1. 2-Dehydro-3-deoxy-L-arabinonate hydro-lyase (2DDPENTHL), EC 4.2.1.43
   2-Dehydro-3-deoxy-L-pentonate => 2,5-Dioxopentanoate + H2O  (cytoplasm)
   Genes: HMPREF1396_RS05045 or WP_025451703.1

Benzoate degradation
1. 4-oxalocrotonate tautomerase (2HMCOXT), EC 5.3.2.6
   2-Hydroxymuconate <=> 4-Oxalocrotonate  (cytoplasm)
   Genes: HMPREF1396_RS10185

Butanoate metabolism
1. 2-hydroxyglutarate dehydrogenase (2HYDOGDH), EC 1.1.99.2
   2-Oxoglutarate + H+ + NADH <=> 2-hydroxyglutarate + NAD+  (cytoplasm)
   Genes: WP_000285086.1

Zeatin biosynthesis
1. 2-Isopentenyl-diphosphate:ATP delta2-isopentenyltransferase (2IPDPIPT)
   ATP + Dimethylallyl diphosphate + H+ <=> Isopentenyladenosine-5-triphosphate + Diphosphate  (cytoplasm)
   Genes: WP_001930702.1 or HMPREF1396_RS04220
2. 2-Isopentenyl-diphosphate:ADP delta2-isopentenyltransferase (IPDPIPT)
   ADP + Dimethylallyl diphosphate + H+ <=> Isopnetenyladenosine-5-diphosphate + Diphosphate  (cytoplasm)
   Genes: HMPREF1396_RS04220 or WP_001930702.1

Carbon fixation pathways in prokaryotes
1. 3-Hydroxypropionyl-CoA hydro-lyase (3HPCOAHL)
   3-hydroxypropanoyl-CoA(4-) <=> H2O + acryloyl-CoA(4-)  (cytoplasm)
   Genes: WP_001124042.1 or HMPREF1396_RS02530

Aminobenzoate degradation
1. 4 hydroxybenzoate carboxy lyase phenol forming (4HBZCL)
   4-hydroxybenzoate + H+ <=> CO2 + Phenol  (cytoplasm)
   Genes: WP_001931375.1
2. Acylamide aminohydrolase (BZAMAH), EC 3.5.1.4
   Benzamide + H2O => benzoate + Ammonium  (cytoplasm)
   Genes: HMPREF1396_RS09780

Plant polysaccharide degradation
1. UDP-apiose:apigenin 7-O-beta-D-glucoside 2-O-beta-D-apiofuranosyltransferase (ABGAFT)
   Apigenin 7-O-beta-D-glucoside + UDP-apiose <=> Apigenin 7-O-[beta-D-apiosyl-(1->2)-beta-D-glucoside] + H+ + UDP  (cytoplasm)
   Genes: HMPREF1396_RS09845

Atrazine degradation
1. biuret amidohydrolase (BUAMDH)
   Biuret + H2O <=> Allophanate + Ammonium  (cytoplasm)
   Genes: WP_001185863.1 or HMPREF1396_RS07320
2. Biuret amidohydrolase (BURTADH)
   Biuret + H2O + H+ <=> CO2 + Ammonium + Urea  (cytoplasm)
   Genes: HMPREF1396_RS07320 or WP_001185863.1

Transport, extracellular
1. Benzamide diffusion extracellular to periplasm (BZAMtex)
   Benzamide [extracellular] <=> Benzamide [periplasm]

C5-branched dibasic acid metabolism
1. (3S)-citryl-CoA oxaloacetate-lyase (acetyl-CoA-forming) (CCOAOAAL)
   (3S)-Citryl-CoA <=> Acetyl-CoA + H+ + Oxaloacetate  (cytoplasm)
   Genes: HMPREF1396_RS09785 or WP_038356386.1

Squalene and cholesterol synthesis
1. Diphosphomevalonate Decarboxylase, Cytosol (DPMVDc)
   (R)-5-Diphosphomevalonate + ATP => ADP + CO2 + Isopentenyl diphosphate + phosphate  (cytoplasm)
   Genes: WP_025451698.1
2. (2E,6E)-farnesyl-diphosphate diphosphate-lyase(alpha-farnesene-forming) (FDPDPL)
   Farnesyl diphosphate <=> alpha-Farnesene + Diphosphate  (cytoplasm)
   Genes: WP_002206933.1 or HMPREF1396_RS08930

Methane metabolism
1. alpha,beta-Dihydroxyethyl-TPP:formaldehyde glycolaldehydetransferase (FALDGAT)
   alpha,beta-Dihydroxyethyl-ThDP + formaldehyde <=> glycerone + H+ + Thiamine diphosphate  (cytoplasm)
   Genes: WP_025451793.1
2. D-Xylulose-5-phosphate:formaldehyde glycolaldehydetransferase (X5PGAT)
   formaldehyde + D-xylulose 5-phosphate(2-) <=> glycerone + Glyceraldehyde 3-phosphate  (cytoplasm)
   Genes: WP_025451793.1

tRNA Charging
1. glutamyl-tRNA reductase (GLUTRR), EC 1.2.1.70
   L-Glutamyl-tRNA(Glu) + H+ + NADPH => L-Glutamate 1-semialdehyde + NADP+ + tRNA (Glu)  (cytoplasm)
   Genes: WP_001931769.1 or HMPREF1396_RS10055
2. Glutamyl-tRNA synthetase (GLUTRS), EC 6.1.1.17
   ATP + L-glutamate + tRNA (Glu) => AMP + L-Glutamyl-tRNA(Glu) + Diphosphate  (cytoplasm)
   Genes: HMPREF1396_RS09005

Geraniol degradation
1. geranial:NAD+ oxidoreductase (GRNLOR)
   H2O + NAD+ + trans-Citral <=> Geranic acid + 2 H+ + NADH  (cytoplasm)
   Genes: WP_002206893.1 or HMPREF1396_RS08680

Sphingolipid metabolism
1. Sphingomyelin Phosphodiesterase (HMR_0795), EC 3.1.4.12
   H2O + sphingomyelin betaine => choline phosphate(1-) + N-acylsphingosine + H+  (cytoplasm)
   Genes: HMPREF1396_RS06355

Selenoamino acid metabolism
1. Cystathionine Gamma-Lyase (HMR_7137), EC 4.4.1.1
   H2O + selenomethionine <=> 2-Oxobutanoate + Methaneselenol + Ammonium  (cytoplasm)
   Genes: 1159024.3.148.peg
2. Selanocystathionine Beta-Synthase (SELCYSTS), EC 4.2.1.22
   Selenohomocysteine + L-serine => H2O + Selenocystathionine  (cytoplasm)
   Genes: HMPREF1396_RS06370

Taurine and hypotaurine metabolism
1. 3-Sulfoalanine Carboxy-Lyase (LCYSTCBOXL), EC 4.1.1.15, 4.1.1.29
   L-cysteate(1-) + H+ => CO2 + Taurine  (cytoplasm)
   Genes: HMPREF1396_RS06625 or WP_001158585.1
2. L-arginine:taurine amidinotransferase (TAUAT)
   L-arginine + Taurine <=> Ornithine + Taurocyamine  (cytoplasm)
   Genes: WP_001931463.1 or HMPREF1396_RS08245

Histone phosphorylation
1. [Protein]-L-serine epimerase (LSERE)
   Protein serine <=> [Protein]-D-serine  (cytoplasm)
   Genes: WP_001930610.1 or HMPREF1396_RS03560
2. ATP:protein-L-histidine N(pi)-phosphotransferase (PHPT)
   ATP + Protein histidine => ADP + H+ + Protein N-pros-phosphohistidine  (cytoplasm)
   Genes: HMPREF1396_RS04840 or WP_025451700.1

Limonene and pinene degradation
1. cis-2-Methyl-5-isopropylhexa-2,5-dienal dehydrogenase (MIPHDDH)
   cis-2-Methyl-5-isopropylhexa-2,5-dienal + H2O + NAD+ <=> cis-2-Methyl-5-isopropylhexa-2,5-dienoic acid + 2 H+ + NADH  (cytoplasm)
   Genes: WP_002206893.1 or HMPREF1396_RS08680
2. trans-2-Methyl-5-isopropylhexa-2,5-dienal dehydrogenase (TMIPHDH)
   H2O + NAD+ + trans-2-Methyl-5-isopropylhexa-2,5-dienal <=> 2 H+ + NADH + trans-2-Methyl-5-isopropylhexa-2,5-dienoic acid  (cytoplasm)
   Genes: WP_002206893.1 or HMPREF1396_RS08680

Naphthalene degradation
1. Spore photoproduct lyase (EC 4.1.99.-) (NP2MSUCCS)
   2-Methylnaphthalene + Fumarate => Naphthyl-2-methyl-succinic acid  (cytoplasm)
   Genes: WP_001931262.1

Cyanoamino acid metabolism
1. (Z)-phenylacetaldehyde-oxime hydro-lyase (PACALDOHL)
   (Z)-Phenylacetaldehyde oxime <=> Benzyl cyanide + H2O  (cytoplasm)
   Genes: WP_001930994.1 or HMPREF1396_RS05905

Oxidative phosphorylation
1. Inorganic Diphosphatase (PPA), EC 3.6.1.1
   H2O + Diphosphate => H+ + 2 phosphate  (cytoplasm)
   Genes: HMPREF1396_RS04600 or WP_001047373.1

Isoquinoline alkaloid biosynthesis
1. S-Adenosyl-L-methionine:unsaturated-phospholipid methyltransferase (SALMMT)
   S-Adenosyl-L-methionine + Phospholipid olefinic fatty acid <=> S-Adenosyl-L-homocysteine + H+ + Phospholipid methylene fatty acid  (cytoplasm)
   Genes: HMPREF1396_RS08305

Others
1. Trimetaphosphate hydrolase (TMPH)
   H2O + Trimetaphosphate <=> H+ + triphosphate(5-)  (cytoplasm)
   Genes: WP_001931207.1
2. Peptide-methionine thioredoxin-disulfide S-oxidoreductase (TRDOXOX)
   H2O + Peptide-L-methionine + Oxidized thioredoxin <=> Peptide-L-methionine (R)-S-oxide + Reduced thioredoxin  (cytoplasm)
   Genes: HMPREF1396_RS02900

Unassigned
1. Isocitrate:NADP+ Oxidoreductase (Decarboxylating) Ec:1.1.1.42 (r0422)
   Isocitrate + NADP+ <=> oxalatosuccinate(3-) + H+ + NADPH  (cytoplasm)
   Genes: HMPREF1396_RS05125
2. Oxalosuccinate:NADP+ Oxidoreductase (Decarboxylating) Ec:1.1.1.42 (r0082)
   oxalatosuccinate(3-) + H+ => 2-Oxoglutarate + CO2  (cytoplasm)
   Genes: HMPREF1396_RS05125

CoA catabolism
1. ATP:Pantothenate 4-Phosphotransferase (r0679), EC 2.7.1.33
   N-[(R)-pantothenoyl]-L-cysteinate + ATP <=> N-((R)-4-Phosphopantothenoyl)-L-cysteine + ADP + H+  (cytoplasm)
   Genes: WP_001931210.1

Bile acid synthesis
1. Alcohol Dehydrogenase Bile Acid Biosynthesis (r0739)
   NAD+ + 5beta-cholestane-3alpha,7alpha,26-triol <=> H+ + NADH + 3alpha,7alpha-dihydroxy-5beta-cholestan-26-al  (cytoplasm)
   Genes: HMPREF1396_RS02510 or HMPREF1396_RS07915